One subsystem of Path2Models BMID000000140509, a genome-scale metabolic model of Pedobacter saltans (strain ATCC 51119 / DSM 12145 / JCM 21818 / LMG 10337 / NBRC 100064 / NCIMB 13643): 16 reactions and 4 genes.
The model assigns no subsystems; reactions are grouped by the KEGG pathway of their KEGG reaction, so a group may be only a fragment of its pathway. Arrows are two-way because the pipeline did not curate directions.

1. alpha-cryptoxanthin,NADH:oxygen 3-oxidoreductase, EC 1.14.13.129
   H2O + lutein + NAD(+) <-> H(+) + NADH(2-) + alpha-cryptoxanthin + dioxygen  (intracellular)
   Genes: Pedsa_2221
   KEGG R07851

2. echinenone,NADH:oxygen 3'-oxidoreductase, EC 1.14.13.129
   H2O + 3'-hydroxyechinenone + NAD(+) <-> H(+) + NADH(2-) + echinenone + dioxygen  (intracellular)
   Genes: Pedsa_2221
   KEGG R07561

3. echinenone,NADH:oxygen 3-oxidoreductase, EC 1.14.13.129
   H2O + 3-hydroxyechinenone + NAD(+) <-> H(+) + NADH(2-) + echinenone + dioxygen  (intracellular)
   Genes: Pedsa_2221
   KEGG R07562

4. canthaxanthin,NADH:oxygen 3-oxidoreductase, EC 1.14.13.129
   H2O + adonirubin + NAD(+) <-> H(+) + NADH(2-) + canthaxanthin + dioxygen  (intracellular)
   Genes: Pedsa_2221
   KEGG R07568

5. phoenicoxanthin,NADH:oxygen 3'-oxidoreductase, EC 1.14.13.129
   H2O + astaxanthin + NAD(+) <-> H(+) + NADH(2-) + adonirubin + dioxygen  (intracellular)
   Genes: Pedsa_2221
   KEGG R07572

6. 3'-hydroxyechinenone,NADH:oxygen 3-oxidoreductase, EC 1.14.13.129
   H2O + adonixanthin + NAD(+) <-> H(+) + NADH(2-) + 3'-hydroxyechinenone + dioxygen  (intracellular)
   Genes: Pedsa_2221
   KEGG R07569

7. 3-hydroxyechinenone,NADH:oxygen 3'-oxidoreductase, EC 1.14.13.129
   H2O + adonixanthin + NAD(+) <-> H(+) + NADH(2-) + dioxygen + 3-hydroxyechinenone  (intracellular)
   Genes: Pedsa_2221
   KEGG R07570

8. beta-cryptoxanthin,NADH:oxygen 3'-oxidoreductase, EC 1.14.13.129
   H2O + zeaxanthin + NAD(+) <-> H(+) + NADH(2-) + beta-cryptoxanthin + dioxygen  (intracellular)
   Genes: Pedsa_2221
   KEGG R07559

9. beta-carotene,NADH:oxygen 3-oxidoreductase, EC 1.14.13.129
   beta-cryptoxanthin + H2O + NAD(+) <-> H(+) + NADH(2-) + dioxygen + all-trans-beta-carotene  (intracellular)
   Genes: Pedsa_2221
   KEGG R07558

10. alpha-carotene,NADH:oxygen 3-oxidoreductase, EC 1.14.13.129
   H2O + NAD(+) + zeinoxanthin <-> H(+) + NADH(2-) + alpha-carotene + dioxygen  (intracellular)
   Genes: Pedsa_2221
   KEGG R07530

11. Neurosporene, hydrogen-donor:oxygen oxidoreductase, EC 1.3.5.6, 1.3.99.26, 1.3.99.30, 1.3.99.31
   2 H2O + lycopene + an oxidized electron acceptor <-> AH2 + dioxygen + neurosporene  (intracellular)
   Genes: Pedsa_2217
   KEGG R04800

12. 15-cis-phytoene:acceptor oxidoreductase, EC 1.3.99.-, 1.3.99.28, 1.3.99.29, 1.3.99.30, 1.3.99.31
   15-cis-phytoene + an oxidized electron acceptor <-> all-trans-phytofluene + AH2  (intracellular)
   Genes: Pedsa_2217 or MetaCyc_GHB2_2249_MONOMER
   KEGG R09692

13. 15-cis-phytoene:acceptor oxidoreductase, EC 1.3.5.5, 1.3.99.-, 1.3.99.28, 1.3.99.29, 1.3.99.30, 1.3.99.31
   all-trans-zeta-carotene + AH2 <-> all-trans-phytofluene + an oxidized electron acceptor  (intracellular)
   Genes: Pedsa_2217
   KEGG R04787

14. zeta-Carotene, hydrogen-donor:oxygen oxidoreductase, EC 1.3.5.6, 1.3.99.26, 1.3.99.28, 1.3.99.30, 1.3.99.31
   2 H2O + an oxidized electron acceptor + neurosporene <-> all-trans-zeta-carotene + AH2 + dioxygen  (intracellular)
   Genes: Pedsa_2217
   KEGG R04798

15. Geranylgeranyl-diphosphate:geranylgeranyl-diphosphate geranylgeranyltransferase, EC 2.5.1.32, 2.5.1.99
   2 Geranylgeranyl diphosphate <-> diphosphate(3-) + (1R,2R,3R)-prephytoene diphosphate  (intracellular)
   Genes: MetaCyc_GHB2_2250_MONOMER
   KEGG R02065

16. prephytoene diphosphate:geranylgeranyl-diphosphate geranylgeranyltransferase, EC 2.5.1.32
   diphosphate(3-) + 15-cis-phytoene <-> (1R,2R,3R)-prephytoene diphosphate  (intracellular)
   Genes: MetaCyc_GHB2_2250_MONOMER
   KEGG R04218

Genes: Pedsa_2221, Pedsa_2217, MetaCyc_GHB2_2249_MONOMER, MetaCyc_GHB2_2250_MONOMER

Subsystem: Carotenoid biosynthesis